A KEGG organism pathway
Organism: Pseudomonas aeruginosa PA1R (Prokaryotes > Bacteria > other Gammaproteobacteria > Pseudomonas)
Projected from a reference pathway through KEGG orthologs, so not all of it need apply to this organism.

[Reactions]
* L-4-Hydroxyphenylglycine + L-Arginine + L-Serine => Nocardicin G. 5 ATP + 3 L-4-Hydroxyphenylglycine + L-Arginine + L-Serine + H2O <=> 5 AMP + 5 Diphosphate + Nocardicin G + L-4-Hydroxyphenylglycyl-L-arginine (R10880). Catalysed by MbtH protein: PA1R_gp0213.
* L-Aspartate => 4-Phospho-L-aspartate. ATP + L-Aspartate <=> ADP + 4-Phospho-L-aspartate (R00480, EC 2.7.2.4). Catalysed by aspartate kinase: PA1R_gp4427.
* Sulfate => Adenylyl sulfate. ATP + Sulfate <=> Diphosphate + Adenylyl sulfate (R00529, EC 2.7.7.4). Catalysed by bifunctional enzyme CysN/CysC: PA1R_gp2342; sulfate adenylyltransferase subunit 2: PA1R_gp2343.
* Pyruvate + L-Aspartate 4-semialdehyde => (2S,4S)-4-Hydroxy-2,3,4,5-tetrahydrodipicolinate. L-Aspartate 4-semialdehyde + Pyruvate <=> (2S,4S)-4-Hydroxy-2,3,4,5-tetrahydrodipicolinate + H2O (R10147, EC 4.3.3.7). Catalysed by 4-hydroxy-tetrahydrodipicolinate synthase: PA1R_gp2079, PA1R_gp3737, PA1R_gp4607.
* (2S,4S)-4-Hydroxy-2,3,4,5-tetrahydrodipicolinate => 2,3,4,5-Tetrahydrodipicolinate. 2,3,4,5-Tetrahydrodipicolinate + NAD+ + H2O <=> (2S,4S)-4-Hydroxy-2,3,4,5-tetrahydrodipicolinate + NADH + H+ (R04198, EC 1.17.1.8). Catalysed by 4-hydroxy-tetrahydrodipicolinate reductase: PA1R_gp2675.
* (2S,4S)-4-Hydroxy-2,3,4,5-tetrahydrodipicolinate => 2,3,4,5-Tetrahydrodipicolinate. 2,3,4,5-Tetrahydrodipicolinate + NADP+ + H2O <=> (2S,4S)-4-Hydroxy-2,3,4,5-tetrahydrodipicolinate + NADPH + H+ (R04199, EC 1.17.1.8). Catalysed by 4-hydroxy-tetrahydrodipicolinate reductase: PA1R_gp2675.

[Other genes on the map]
* PA1R_gp0956: Aspartate-semialdehyde dehydrogenase [K00133; EC 1.2.1.11]

This pathway is Monobactam biosynthesis - Pseudomonas aeruginosa PA1R.
KEGG pathway paer00261
Class: Metabolism > Biosynthesis of other secondary metabolites
